1,2-dichloroethane degradation in an organism or community that the file does not name
Subsystem of ecoli_k12_genome (kshitijtandon/fisabio-gapseq-workshop), a genome-scale metabolic model of an organism or community that the file does not name. It holds 3 reactions and 8 genes.

reaction | equation | compartment | EC | gene rule | PMID
Acetaldehyde:NADP+ oxidoreductase | H2O + NADP + Acetaldehyde → 2 H+ + NADPH + Acetate | cytosol | 1.2.1.4 | NP_414846.1 or NP_415816.1 or NP_415903.4 or NP_415933.1 or NP_415961.1 or NP_416042.2 or NP_417147.1 or NP_418045.4 | -
6-Oxohexanoate:NADP oxidoreductase | H2O + NADP + 6-Oxohexanoate ⇌ 2 H+ + NADPH + Adipate | cytosol | 1.2.1.4 | NP_414846.1 or NP_415816.1 or NP_415903.4 or NP_415933.1 or NP_415961.1 or NP_416042.2 or NP_417147.1 or NP_418045.4 | -
Chloroacetic acid halidohydrolase | H2O + Chloroacetic acid ⇌ H+ + Glycolate + Cl- | cytosol | 3.8.1.2 | - | -

Genes: NP_414846.1, NP_415816.1, NP_415903.4, NP_415933.1, NP_415961.1, NP_416042.2, NP_417147.1, NP_418045.4